model_modified (SysBioChalmers/EnzymeConstrained_humanModels): Fatty acid biosynthesis
Organism: Homo sapiens
56 reactions and 16 genes.

reaction | equation | compartment | EC | gene rule | PMID
HMR_0709 | H2O + palmitoyl-CoA => CoA + H+ + palmitate | peroxisome | 3.1.2.2, 3.1.2.22 | ACOT7 or ACOT2 or PPT1 or ACOT4 or PPT2 or EGFL8 | 10092594, 6151837
HMR_2172 | dodecanoyl-[ACP] + H2O => [ACP] + H+ + lauric acid | cytosol | 3.1.2.14, 3.1.2.21 | FASN | -
HMR_2150 | [ACP] + acetyl-CoA => acetyl-[ACP] + CoA | cytosol | 2.3.1.85 | FASN | 11750882, 4452359, 6137188, 7567999, 7834997, 8962082
r0678: Acyl-[Acyl-Carrier-Protein]:Malonyl-[Acyl-Carrier-Protein] C-Acyltransferase (Decarboxylating) Fatty Acid Biosynthesis | acetyl-[ACP] + H+ + malonyl-[ACP] => [ACP] + acetoacetyl-[ACP] + CO2 | cytosol | 2.3.1.85 | FASN | 11750882, 4452359, 6137188, 7567999, 7834997, 8962082
HMR_2151 | [ACP] + malonyl-CoA => CoA + malonyl-[ACP] | cytosol | 2.3.1.85, 2.3.1.39 | MCAT or FASN | 11750882, 12882974, 4452359, 6137188, 7567999, 7834997, 8962082
r0713: Dodecanoyl-[Acyl-Carrier-Protein]:Malonyl-[Acyl-Carrier-Protein] C-Acyltransferase (Decarboxylating) Fatty Acid Biosynthesis | dodecanoyl-[ACP] + H+ + malonyl-[ACP] => [ACP] + 3-oxotetradecanoyl-[ACP] + CO2 | cytosol | 2.3.1.85 | FASN | 11750882, 4452359, 6137188, 7567999, 7834997, 8962082
r0760: Butyryl-[Acyl-Carrier Protein]:Malonyl-[Acyl-Carrier-Protein] C-Acyltransferase (Decarboxylating) Fatty Acid Biosynthesis | butyryl-[ACP] + H+ + malonyl-[ACP] => [ACP] + 3-oxohexanoyl-[ACP] + CO2 | cytosol | 2.3.1.85 | FASN | 11750882, 4452359, 6137188, 7567999, 7834997, 8962082
r0764: Hexanoyl-[Acyl-Carrier Protein]:Malonyl-[Acyl-Carrier-Protein] C-Acyltransferase (Decarboxylating) Fatty Acid Biosynthesis | H+ + hexanoyl-[ACP] + malonyl-[ACP] => [ACP] + 3-oxooctanoyl-[ACP] + CO2 | cytosol | 2.3.1.85 | FASN | 11750882, 4452359, 6137188, 7567999, 7834997, 8962082
r0766: Octanoyl-[Acyl-Carrier Protein]:Malonyl-[Acyl-Carrier-Protein] C-Acyltransferase (Decarboxylating) Fatty Acid Biosynthesis | H+ + malonyl-[ACP] + octanoyl-[ACP] => [ACP] + 3-oxodecanoyl-[ACP] + CO2 | cytosol | 2.3.1.85 | FASN | 11750882, 4452359, 6137188, 7567999, 7834997, 8962082
r0768: Decanoyl-[Acyl-Carrier Protein]:Malonyl-[Acyl-Carrier-Protein] C-Acyltransferase (Decarboxylating) Fatty Acid Biosynthesis | decanoyl-[ACP] + H+ + malonyl-[ACP] => [ACP] + 3-oxododecanoyl-[ACP] + CO2 | cytosol | 2.3.1.85 | FASN | 11750882, 4452359, 6137188, 7567999, 7834997, 8962082
r0772: Tetradecanoyl-[Acyl-Carrier Protein]:Malonyl-[Acyl-Carrier-Protein] C-Acyltransferase (Decarboxylating) Fatty Acid Biosynthesis | H+ + malonyl-[ACP] + tetradecanoyl-[ACP] => [ACP] + 3-oxohexadecanoyl-[ACP] + CO2 | cytosol | 2.3.1.85 | FASN | 11750882, 4452359, 6137188, 7567999, 7834997, 8962082
r1313: 3-Oxoacyl-Acp Synthase, Mitochondrial Polyunsaturated Fatty Acid Biosynthesis | H+ + hexadecanoyl-[ACP] + malonyl-[ACP] => [ACP] + CO2 + 3-Oxostearoyl-ACP | cytosol | 2.3.1.85 | OXSM | 11750882, 4452359, 6137188, 7567999, 7834997, 8962082
r1314: Fatty Acid Synthase Polyunsaturated Fatty Acid Biosynthesis | H+ + NADPH + 3-Oxostearoyl-ACP => NADP+ + 3-Hydroxystearoyl-ACP | cytosol | 2.3.1.85 | FASN | 11750882, 4452359, 6137188, 7567999, 7834997, 8962082
r1315: Fatty Acid Synthase Polyunsaturated Fatty Acid Biosynthesis | 3-Hydroxystearoyl-ACP => H2O + (2E)-Octadecenoyl-ACP | cytosol | 2.3.1.85 | FASN | 7567999
r1316: Fatty Acid Synthase Polyunsaturated Fatty Acid Biosynthesis | H+ + NADPH + (2E)-Octadecenoyl-ACP => NADP+ + Stearoyl-ACP | cytosol | 2.3.1.85 | FASN | 7567999
HMR_2177 | H2O + tetradecanoyl-[ACP] => [ACP] + H+ + myristic acid | cytosol | 3.1.2.14, 2.3.1.85 | FASN | -
HMR_2182 | H2O + hexadecanoyl-[ACP] => [ACP] + H+ + palmitate | cytosol | 3.1.2.14, 2.3.1.85 | FASN | 7567999
HMR_2248 | H2O + tridecanoyl-[ACP] => [ACP] + tridecylic acid | cytosol | 3.1.2.14, 2.3.1.85 | FASN | -
HMR_2253 | H2O + pentadecanoyl-[ACP] => [ACP] + pentadecylic acid | cytosol | 3.1.2.14, 2.3.1.85 | FASN | -
HMR_2258 | H2O + heptadecanoyl-[ACP] => [ACP] + margaric acid | cytosol | 3.1.2.14, 2.3.1.85 | FASN | -
DESAT16_2: Palmitoyl Coenzyme A Desaturase (N-C16:0CoA -> N-C16:1CoA) | H+ + NADH + O2 + palmitoyl-CoA => 2 H2O + NAD+ + palmitoleoyl-CoA | cytosol | 1.14.19.1 | SCD | 14967823
RE3241C: RE3241 | H+ + malonyl-CoA + palmitoleoyl-CoA => CO2 + CoA + 3-Oxo-Cis-9-Octadecenoyl Coenzyme A | cytosol | 2.3.1.16 | ELOVL5 or ELOVL6 | 10970790
DESAT18_10: Fatty Acyl Coenzyme A Desaturase (N-C18:2CoA -> N-C18:3CoA) | H+ + linolenoyl-CoA + NADH + O2 => (6Z,9Z,12Z,15Z)-octadecatetraenoyl-CoA + 2 H2O + NAD+ | cytosol | 1.14.19.1 | FADS2 | -
FAEL184: Fatty-Acyl Coenzyme A Elongation (N-C20:4CoA) | (6Z,9Z,12Z,15Z)-octadecatetraenoyl-CoA + 5 H+ + malonyl-CoA + 4 NADPH + O2 => (8Z,11Z,14Z,17Z)-eicosatetraenoyl-CoA + CO2 + CoA + 3 H2O + 4 NADP+ | cytosol | 2.3.1.86 | ELOVL5 or ELOVL6 | 11138005, 15189125
DESAT20_2: Fatty Acyl Coenzyme A Desaturase (N-C20:4CoA -> N-C20:5CoA) | (8Z,11Z,14Z,17Z)-eicosatetraenoyl-CoA + H+ + NADH + O2 => (5Z,8Z,11Z,14Z,17Z)-eicosapentaenoyl-CoA + 2 H2O + NAD+ | cytosol | 1.14.19.1 | FADS1 | -
FAEL205: Fatty-Acyl Coenzyme A Elongation (N-C20:5CoA) | (5Z,8Z,11Z,14Z,17Z)-eicosapentaenoyl-CoA + 5 H+ + malonyl-CoA + 4 NADPH + O2 => (7Z,10Z,13Z,16Z,19Z)-docosapentaenoyl-CoA + CO2 + CoA + 3 H2O + 4 NADP+ | cytosol | 2.3.1.86 | ELOVL5 or ELOVL6 | 11138005, 15189125
DESAT18_3: Stearoyl Coenzyme A Desaturase (N-C18:0CoA -> N-C18:1CoA) | H+ + NADH + O2 + stearoyl-CoA => 2 H2O + NAD+ + oleoyl-CoA | cytosol | 1.14.19.1 | SCD | 14967823
DESAT18_6: Fatty Acyl Coenzyme A Desaturase (N-C18:1CoA -> N-C18:2CoA) | H+ + NADH + O2 + oleoyl-CoA => (6Z,9Z)-octadecadienoyl-CoA + 2 H2O + NAD+ | cytosol | 1.14.99.25 | FADS2 | -
DESAT18_4: Stearoyl Coenzyme A Desaturase (N-C18:0CoA -> N-C18:1CoA) | H+ + NADH + O2 + stearoyl-CoA => 2 H2O + NAD+ + 11-Octadecenoyl Coenzyme A | cytosol | 1.14.19.1 | SCD | 14967823
DESAT18_7: Fatty Acyl Coenzyme A Desaturase (N-C18:1CoA -> N-C18:2CoA) | H+ + NADH + O2 + 11-Octadecenoyl Coenzyme A => (6Z,9Z)-octadecadienoyl-CoA + 2 H2O + NAD+ | cytosol | 1.14.19.1 | FADS2 | -
DESAT18_5: Stearoyl Coenzyme A Desaturase (N-C18:0CoA -> N-C18:1CoA) | H+ + NADH + O2 + stearoyl-CoA => (2E)-octadecenoyl-CoA + 2 H2O + NAD+ | cytosol | 1.14.19.1 | SCD | 14967823
DESAT18_8: Fatty Acyl Coenzyme A Desaturase (N-C18:1CoA -> N-C18:2CoA) | (2E)-octadecenoyl-CoA + H+ + NADH + O2 => (6Z,9Z)-octadecadienoyl-CoA + 2 H2O + NAD+ | cytosol | 1.14.99.25 | FADS2 | -
DESAT18_9: Fatty Acyl Coenzyme A Desaturase (N-C18:2CoA -> N-C18:3CoA) | H+ + linoleoyl-CoA + NADH + O2 => gamma-linolenoyl-CoA + 2 H2O + NAD+ | cytosol | 1.14.99.25 | FADS2 or FADS1 | -
FAEL183: Fatty-Acyl Coenzyme A Elongation (N-C18:3CoA) | gamma-linolenoyl-CoA + 5 H+ + malonyl-CoA + 4 NADPH + O2 => CO2 + CoA + dihomo-gamma-linolenoyl-CoA + 3 H2O + 4 NADP+ | cytosol | 2.3.1.86 | ELOVL5 or ELOVL6 | 11138005, 15189125
DESAT20_1: Fatty Acyl Coenzyme A Desaturase (N-C20:3CoA -> N-C20:4CoA) | dihomo-gamma-linolenoyl-CoA + H+ + NADH + O2 => arachidonyl-CoA + 2 H2O + NAD+ | cytosol | 1.14.19.1 | FADS1 | -
FAEL204: Fatty-Acyl Coenzyme A Elongation (N-C20:4CoA) | arachidonyl-CoA + 5 H+ + malonyl-CoA + 4 NADPH + O2 => (7Z,10Z,13Z,16Z)-docosatetraenoyl-CoA + CO2 + CoA + 3 H2O + 4 NADP+ | cytosol | 2.3.1.86 | ELOVL5 or ELOVL6 | 11138005, 15189125
FAS80COA_L: Fatty Acyl Coenzyme A Synthase (N-C8:0CoA), Lumped Reaction | acetyl-CoA + 9 H+ + 3 malonyl-CoA + 6 NADPH => 3 CO2 + 3 CoA + 3 H2O + 6 NADP+ + octanoyl-CoA | cytosol | 2.3.1.86 | FASN | 11756679, 15507492, 2669958
r0701: (3R)-3-Hydroxytetradecanoyl-[Acyl-Carrier-Protein]:NADP+ Oxidoreductase Fatty Acid Biosynthesis | HMA + NADP+ => 3-oxotetradecanoyl-[ACP] + NADPH | cytosol | 2.3.1.85 | FASN | 11750882, 4452359, 6137188, 7567999, 7834997, 8962082
RE0569E: RE0569 | H+ + malonyl-CoA + eicosanoyl-CoA => CO2 + CoA + 3-oxodocosanoyl-CoA | extracellular | - | LOXL2 | 10479480
RE3241R: RE3241 | H+ + malonyl-CoA + palmitoleoyl-CoA => CO2 + CoA + 3-Oxo-Cis-9-Octadecenoyl Coenzyme A | endoplasmic reticulum | 2.3.1.16 | ELOVL5 or ELOVL1 or ELOVL6 | 10970790
RE3242R: RE3242 | H+ + NADPH + 3-Oxo-Cis-9-Octadecenoyl Coenzyme A <=> NADP+ + 3(S)-Hydroxy-Cis-9-Octadecenoyl Coenzyme A | endoplasmic reticulum | 4.2.1.17 | ELOVL1 | 10970790
RE3243R: RE3243 | 3(S)-Hydroxy-Cis-9-Octadecenoyl Coenzyme A <=> H2O + Trans,Cis-2,9-Octadecadienoyl Coenzyme A | endoplasmic reticulum | 4.2.1.17 | ELOVL1 | 10970790, 11567032, 2114179
RE3244R: RE3244 | H+ + NADPH + Trans,Cis-2,9-Octadecadienoyl Coenzyme A <=> NADP+ + oleoyl-CoA | endoplasmic reticulum | - | ELOVL1 | 10970790
RE3224R: RE3224 | H+ + malonyl-CoA + oleoyl-CoA => CO2 + CoA + 3-oxo-11-cis-eicosenoyl-CoA | endoplasmic reticulum | - | ELOVL5 or ELOVL1 or ELOVL6 | 10970790
RE3227R: RE3227 | H+ + NADPH + 3-oxo-11-cis-eicosenoyl-CoA <=> NADP+ + 3(S)-hydroxy-11-cis-eicosenoyl-CoA | endoplasmic reticulum | - | ELOVL1 | 10970790
RE3228R: RE3228 | 3(S)-hydroxy-11-cis-eicosenoyl-CoA <=> H2O + trans,cis-2,11-eicosadienoyl-CoA | endoplasmic reticulum | - | ELOVL1 | 10970790
RE3229R: RE3229 | H+ + NADPH + trans,cis-2,11-eicosadienoyl-CoA <=> (11Z)-eicosenoyl-CoA + NADP+ | endoplasmic reticulum | - | ELOVL1 | 10970790
RE3225R: RE3225 | (11Z)-eicosenoyl-CoA + H+ + malonyl-CoA => CO2 + CoA + 3-oxo-13cis-docosenoyl-CoA | endoplasmic reticulum | - | ELOVL5 or ELOVL1 or ELOVL6 | 10970790
RE3230R: RE3230 | H+ + NADPH + 3-oxo-13cis-docosenoyl-CoA <=> NADP+ + 3(S)-hydroxy-13-cis-docosenoyl-CoA | endoplasmic reticulum | - | ELOVL1 | 10970790
RE3231R: RE3231 | 3(S)-hydroxy-13-cis-docosenoyl-CoA <=> H2O + trans,cis-2,13-docosadienoyl-CoA | endoplasmic reticulum | - | ELOVL1 | 10970790
RE3232R: RE3232 | H+ + NADPH + trans,cis-2,13-docosadienoyl-CoA <=> (13Z)-docosenoyl-CoA + NADP+ | endoplasmic reticulum | - | ELOVL1 | 10970790
RE3226R: RE3226 | (13Z)-docosenoyl-CoA + H+ + malonyl-CoA => CO2 + CoA + 3-oxo-cis-15-tetracosaenoyl-CoA | endoplasmic reticulum | - | ELOVL5 or ELOVL1 or ELOVL6 | 10970790
RE3234R: RE3234 | H+ + NADPH + 3-oxo-cis-15-tetracosaenoyl-CoA <=> NADP+ + 3(S)-hydroxy-cis-15-tetracosaenoyl-CoA | endoplasmic reticulum | 1.1.1.35 | ELOVL1 | 10970790
RE3235R: RE3235 | 3(S)-hydroxy-cis-15-tetracosaenoyl-CoA <=> H2O + trans,cis-2,15-tetracosadienoyl-CoA | endoplasmic reticulum | 1.1.1.35 | ELOVL1 | 10970790
RE3236R: RE3236 | H+ + NADPH + trans,cis-2,15-tetracosadienoyl-CoA <=> (15Z)-tetracosenoyl-CoA + NADP+ | endoplasmic reticulum | - | ELOVL1 | 10970790
DESAT14_9: Desaturation of Myristic Acid to 9-Tetradecenoic Acid | H+ + myristoyl-CoA + NADH + O2 => 2 H2O + NAD+ + Tetradecenoyl Coenzyme A (N-C14:1) | cytosol | 1.14.19.1 | FADS2 | -